L-threonine biosynthesis in Bifidobacterium adolescentis
Subsystem of protein (wtscott31/megasphaera-mjr8396c-gem), a genome-scale metabolic model of Bifidobacterium adolescentis. It holds 3 reactions and 2 genes.

1. ATP:L-homoserine O-phosphotransferase, EC 2.7.1.39
   ATP + L-Homoserine → H+ + ADP + O-Phospho-L-homoserine  (cytosol)
   Genes: WP_038445159.1
   KEGG R01771; MetaNetX MNXR100737

2. O-phospho-L-homoserine phosphate-lyase (adding water;L-threonine-forming), EC 4.2.3.1
   H2O + O-Phospho-L-homoserine ⇌ Phosphate + L-Threonine  (cytosol)
   Genes: WP_038444529.1
   KEGG R01466; MetaNetX MNXR104846

3. O-Phospho-4-hydroxy-L-threonine phospho-lyase (adding water), EC 4.2.3.1
   H2O + 4-(Phosphonooxy)-threonine ⇌ Phosphate + 4-Hydroxy-L-threonine  (cytosol)
   Genes: WP_038444529.1
   KEGG R05086; MetaNetX MNXR95024